Efferocytosis - Erythrobacter sp. JK5
KEGG pathway eryt04148
Organism: Erythrobacter sp. JK5 (Prokaryotes > Bacteria > Alphaproteobacteria > Erythrobacter)
Genes are placed on KEGG's reference pathway by orthology. The organism may not use every step.
Class: Cellular Processes > Transport and catabolism

[Genes]
  KDC96_06290: type III PLP-dependent enzyme [K01581; EC 4.1.1.17]
  petA (KDC96_13900): (GenBank) ubiquinol-cytochrome c reductase iron-sulfur subunit [K00411; EC 7.1.1.8]
